One subsystem of all_models_refined (auz107/DS_Lab), a genome-scale metabolic model of Clostridium beijerinckii: 15 reactions and 24 genes.

1. 3BUTCOAI
   4hbcoa → 3butcoa + h2o  (cytosol)
   Genes: Cbei_2100

2. 3BUTISOM
   3butcoa → b2coa  (cytosol)
   Genes: Cbei_2100

3. 3HBCD
   3hbcoa-R ⇌ b2coa + h2o  (cytosol)
   Genes: Cbei_2034 or Cbei_4544

4. Acyl-CoA dehydrogenase (butanoyl-CoA), EC 1.3.1.44, 1.3.1.9, 1.3.99.2
   b2coa + fdxox + 2 nadh → btcoa + fdxrd + 2 nad  (cytosol)
   Genes: Cbei_2883 or Cbei_4542

5. BCOPBT
   btcoa + pi ⇌ butylphos + coa  (cytosol)
   Genes: Cbei_0203

6. BUTK
   adp + butylphos → atp + but  (cytosol)
   Genes: Cbei_4006 or Cbei_4609 or Cbei_0204

7. COAT2
   aacoa + but → acac + btcoa  (cytosol)
   Genes: Cbei_2654 or Cbei_2653 or Cbei_3834 or Cbei_3833 or Cbei_4614 or Cbei_4612

8. BUTALD
   btcoa + h + nadh → btal + coa + nad  (cytosol)
   Genes: Cbei_0305

9. BUTOHDx
   btal + h + nadh → butoh + nad  (cytosol)
   Genes: Cbei_2421

10. BUTOHDy
   btal + h + nadph → butoh + nadp  (cytosol)
   Genes: Cbei_2421

11. 4-aminobutyrate transaminase, EC 2.6.1.19
   4abut + akg → glu-L + sucsal  (cytosol)
   Genes: Cbei_4347

12. ALCDFE
   h + nadh + sucsal ⇌ 4ohbut + nad  (cytosol)
   Genes: Cbei_4933

13. ALPL
   alac-S + thmpp ⇌ hethmpp + pyr  (cytosol)
   Genes: Cbei_2730 or Cbei_2868 or Cbei_2647 or Cbei_0212

14. COAT1
   aacoa + ac → acac + accoa  (cytosol)
   Genes: Cbei_4614 or Cbei_4612

15. SDR
   diacet + h + nadh ⇌ actn-R + nad  (cytosol)
   Genes: Cbei_3904

Subsystem: Butanoate metabolism